One subsystem of 1965603.0 (lanl/friendlyNets), a genome-scale metabolic model of Blautia sp. An249: 24 reactions and 14 genes.
The model file names no subsystems; reactions are grouped by the subsystem or pathway that their identifiers have in BiGG, VMH, KEGG or MetaCyc, so a group may be only a fragment of its pathway.

- (R)-3-Hydroxyoctanoyl-[acyl-carrier protein] <-> (2E)-Octenoyl-[acp] + H2O in the cytosol. (3R)-3-Hydroxybutanoyl-[acyl-carrier-protein] hydro-lyase (EC 2.3.1.85, 2.3.1.86, 4.2.1.58), encoded by WP_087218639.1.
- (R)-3-Hydroxybutanoyl-[acyl-carrier protein] <-> But-2-enoyl-[acyl-carrier protein] + H2O in the cytosol. (3R)-3-Hydroxybutanoyl-[acyl-carrier-protein] hydro-lyase (EC 4.2.1.58), encoded by WP_087218639.1.
- HMA <-> (2E)-Tetradecenoyl-[acp] + H2O in the cytosol. (3R)-3-Hydroxypalmitoyl-[acyl-carrier-protein] hydro-lyase (EC 2.3.1.85, 2.3.1.86, 4.2.1.59), encoded by WP_087218639.1.
- R-3-hydroxypalmitoyl-acyl-carrierprotein- + NADP <-> 3-oxohexadecanoyl-acp + NADPH in the cytosol. (3R)-3-Hydroxypalmitoyl-[acyl-carrier-protein]:NADP+ oxidoreductase (EC 1.1.1.100, 2.3.1.85, 2.3.1.86), encoded by WP_087220915.1 or WP_087218630.1.
- D-3-Hydroxydodecanoyl-[acp] + NADP <-> NADPH + 3-oxododecanoyl-acp in the cytosol. (3R)-3-Hydroxydodecanoyl-[acyl-carrier-protein]:NADP+ oxidoreductase (EC 1.1.1.100, 2.3.1.85, 2.3.1.86), encoded by WP_087220915.1 or WP_087218630.1.
- (R)-3-Hydroxydecanoyl-[acyl-carrier protein] + NADP <-> 3-oxodecanoyl-acp + NADPH + H+ in the cytosol. (3R)-3-Hydroxydecanoyl-[acyl-carrier-protein]:NADP+ oxidoreductase (EC 1.1.1.100, 2.3.1.85, 2.3.1.86), encoded by WP_087220915.1 or WP_087218630.1.
- D-3-Hydroxyhexanoyl-[acp] + NADP <-> NADPH + 3-Oxohexanoyl-[acp] in the cytosol. (3R)-3-Hydroxyhexanoyl-[acyl-carrier-protein]:NADP+ oxidoreductase (EC 1.1.1.100, 2.3.1.85, 2.3.1.86), encoded by WP_087220915.1 or WP_087218630.1.
- D-3-Hydroxyhexanoyl-[acp] <-> (2E)-Hexenoyl-[acp] + H2O in the cytosol. (3R)-3-Hydroxybutanoyl-[acyl-carrier-protein] hydro-lyase (EC 2.3.1.85, 2.3.1.86, 4.2.1.58), encoded by WP_087218639.1.
- NADP + (R)-3-Hydroxybutanoyl-[acyl-carrier protein] <-> NADPH + Acetoacetyl-ACP in the cytosol. (3R)-3-Hydroxybutanoyl-[acyl-carrier protein]:NADP+ oxidoreductase (EC 1.1.1.100, 2.3.1.85, 2.3.1.86), encoded by WP_087220915.1 or WP_087218630.1.
- ATP + CoA + Palmitate -> Palmitoyl-CoA + PPi + AMP + H+ in the cytosol. Palmitate:CoA ligase (AMP-forming) (EC 6.2.1.3), encoded by WP_162610551.1 or WP_087219174.1.
- NADP + HMA <-> NADPH + 3-oxotetradecanoyl-acp in the cytosol. (3R)-3-Hydroxytetradecanoyl-[acyl-carrier-protein]:NADP+ oxidoreductase (EC 1.1.1.100, 2.3.1.85, 2.3.1.86), encoded by WP_087220915.1 or WP_087218630.1.
- D-3-Hydroxydodecanoyl-[acp] <-> (2E)-Dodecenoyl-[acp] + H2O in the cytosol. (3R)-3-Hydroxybutanoyl-[acyl-carrier-protein] hydro-lyase (EC 2.3.1.85, 2.3.1.86, 4.2.1.58), encoded by WP_087218639.1.
- ATP + Acetyl-CoA + H2CO3 -> ADP + Phosphate + H+ + Malonyl-CoA in the cytosol. Acetyl-CoA:carbon-dioxide ligase (ADP-forming) (EC 6.4.1.2), encoded by WP_087220626.1 or WP_087218645.1 or WP_087220629.1 or WP_087220629.1.
- H+ + Malonyl-CoA + ACP <-> CoA + Malonyl-acyl-carrierprotein- in the cytosol. Malonyl-CoA:[acyl-carrier-protein] S-malonyltransferase (EC 2.3.1.39, 2.3.1.85, 2.3.1.86), encoded by WP_087218627.1 or WP_087219170.1 or WP_087218624.1 or WP_087223050.1.
- Butyryl-ACP + Malonyl-acyl-carrierprotein- -> 3-Oxohexanoyl-[acp] + CO2 + ACP in the cytosol. butyryl-[acyl-carrier protein]:malonyl-[acyl-carrier-protein] C-acyltransferase (decarboxylating) (EC 2.3.1.179, 2.3.1.180, 2.3.1.41), encoded by WP_087218633.1.
- Acetyl-CoA + ACP <-> CoA + Acetyl-ACP in the cytosol. acetyl-CoA:[acyl-carrier-protein] S-acetyltransferase (EC 2.3.1.179, 2.3.1.180, 2.3.1.38), encoded by WP_087219170.1 or WP_087218624.1 or WP_087223050.1.
- Acetyl-ACP + Malonyl-acyl-carrierprotein- -> CO2 + Acetoacetyl-ACP + ACP in the cytosol. Acyl-[acyl-carrier-protein]:malonyl-[acyl-carrier-protein] C-acyltransferase (decarboxylating) (EC 2.3.1.179, 2.3.1.180, 2.3.1.41), encoded by WP_087218633.1.
- Hexanoyl-ACP + H+ + Malonyl-acyl-carrierprotein- -> 3-oxooctanoyl-acp + CO2 + ACP in the cytosol. hexanoyl-[acyl-carrier protein]:malonyl-[acyl-carrier-protein] C-acyltransferase (decarboxylating) (EC 2.3.1.179, 2.3.1.180, 2.3.1.41), encoded by WP_087218633.1.
- NADP + (R)-3-Hydroxyoctanoyl-[acyl-carrier protein] <-> NADPH + H+ + 3-oxooctanoyl-acp in the cytosol. (3R)-3-Hydroxyoctanoyl-[acyl-carrier-protein]:NADP+ oxidoreductase (EC 1.1.1.100, 2.3.1.85, 2.3.1.86), encoded by WP_087220915.1 or WP_087218630.1.
- Acetyl-CoA + Malonyl-acyl-carrierprotein- -> Acetoacetyl-ACP + CoA + CO2 in the cytosol. FabH (EC 2.3.1.180), encoded by WP_087224063.1.
- Decanoyl-ACP + Malonyl-acyl-carrierprotein- -> 3-oxododecanoyl-acp + CO2 + ACP in the cytosol. Decanoyl-[acyl-carrier protein]:malonyl-[acyl-carrier-protein] C-acyltransferase (decarboxylating) (EC 2.3.1.179, 2.3.1.180, 2.3.1.41), encoded by WP_087218633.1.
- Dodecanoyl-ACP + Malonyl-acyl-carrierprotein- -> 3-oxotetradecanoyl-acp + CO2 + ACP in the cytosol. dodecanoyl-[acyl-carrier-protein]:malonyl-[acyl-carrier-protein] C-acyltransferase (decarboxylating) (EC 2.3.1.179, 2.3.1.180, 2.3.1.41), encoded by WP_087218633.1.
- Myristoyl-ACP + Malonyl-acyl-carrierprotein- -> CO2 + 3-oxohexadecanoyl-acp + ACP in the cytosol. Tetradecanoyl-[acyl-carrier protein]:malonyl-[acyl-carrier-protein] C-acyltransferase (decarboxylating) (EC 2.3.1.179, 2.3.1.180, 2.3.1.41), encoded by WP_087218633.1.
- Octanoyl-ACP + Malonyl-acyl-carrierprotein- -> CO2 + 3-oxodecanoyl-acp + ACP in the cytosol. Octanoyl-[acyl-carrier protein]:malonyl-[acyl-carrier-protein] C-acyltransferase (decarboxylating) (EC 2.3.1.179, 2.3.1.180, 2.3.1.41), encoded by WP_087218633.1.

Subsystem: Fatty acid biosynthesis